D-Glutamine and D-glutamate metabolism in Cyanobacterium aponinum (strain PCC 10605)
Subsystem of Path2Models BMID000000142832, a genome-scale metabolic model of Cyanobacterium aponinum (strain PCC 10605). It holds 6 reactions and 8 genes.
The model assigns no subsystems; reactions are grouped by the KEGG pathway of their KEGG reaction, so a group may be only a fragment of its pathway. Arrows are two-way because the pipeline did not curate directions.

reaction | equation | compartment | EC | gene rule | PMID
MNXR5205_i: UDP-N-acetylmuramoyl-L-alanine:D-glutamate ligase(ADP-forming) | H(+) + ADP + phosphate + UDP-N-acetylmuramoyl-L-alanyl-D-glutamate(4-) ⇌ UDP-N-acetylmuramoyl-L-alaninate(3-) + ATP + D-glutamate | intracellular | 6.3.2.9 | Cyan10605_0934 | -
MNXR31606_i: glutamate racemase | L-glutamate ⇌ D-glutamate | intracellular | 5.1.1.3 | Cyan10605_1246 | -
MNXR55986_i: UDP-N-acetylmuramate:L-alanine ligase (ADP-forming) | H(+) + UDP-N-acetylmuramoyl-L-alaninate(3-) + ADP + phosphate ⇌ ATP + L-alanine zwitterion + UDP-N-acetyl-alpha-D-muramate | intracellular | 6.3.2.8 | Cyan10605_0812 | -
MNXR32746_i: L-Glutamine amidohydrolase | H2O + L-glutamine zwitterion ⇌ NH4(+) + L-glutamate | intracellular | 1.4.1.13, 1.4.7.1, 3.5.1.2, 3.5.1.38, 4.3.3.6, 6.3.5.4, 6.3.5.5 | Cyan10605_1849 or Cyan10605_2505 | -
MNXR33333_i: L-Glutamate:NADP+ oxidoreductase (deaminating) | H2O + NADP(+) + L-glutamate ⇌ H(+) + NH4(+) + 2-oxoglutarate + NADPH | intracellular | 1.4.1.13, 1.4.1.2, 1.4.1.3, 1.4.1.4 | Cyan10605_1088 or Cyan10605_2267 or Cyan10605_2778 | -
MNXR32818_i: L-glutamate:NAD+ oxidoreductase (deaminating) | H2O + NAD(+) + L-glutamate ⇌ H(+) + NADH(2-) + NH4(+) + 2-oxoglutarate | intracellular | 1.4.1.2, 1.4.1.3, 1.4.1.4 | Cyan10605_1088 or Cyan10605_2267 or Cyan10605_2778 | -

Genes: Cyan10605_1088, Cyan10605_2267, Cyan10605_2778, Cyan10605_0812, Cyan10605_0934, Cyan10605_1246, Cyan10605_1849, Cyan10605_2505